M_xanthus_model_V4 (BondonMickael/M_xanthus-E_coli-Predation): Starch and sucrose metabolism
Organism: an organism or community that the file does not name
7 reactions and 8 genes.
The model file names no subsystems; reactions are grouped by the subsystem or pathway that their identifiers have in BiGG, VMH, KEGG or MetaCyc, so a group may be only a fragment of its pathway.

1. Maltose alpha-D-glucosylmutase (rxn01134_c), EC 5.4.99.16
   Maltose <=> TRHL  (cytosol)
   Genes: MXAN_3683 and MXAN_3684 and MXAN_0781

2. ATP:alpha-D-glucose-1-phosphate adenylyltransferase [c] (rxn00695_c), EC 2.7.7.27
   ATP + Glucose-1-phosphate + H+ => ADPglucose + PPi  (cytosol)
   Genes: MXAN_1524

3. beta-D-Glucose 1-phosphate 1,6-phosphomutase (rxn01967_c), EC 5.4.2.6
   beta-D-Glucose 1-phosphate <=> beta-D-Glucose 6-phosphate  (cytosol)
   Genes: MXAN_2697

4. Amylomaltase (maltotriose) (rxn08126_c), EC 2.4.1.25, 3.2.1.20, 2.4.1.8, 4.2.1.131
   Maltose + Amylotriose <=> D-Glucose + Maltotetraose  (cytosol)
   Genes: MXAN_0529 and MXAN_6463

5. Amylomaltase (maltotetraose) (rxn08127_c), EC 2.4.1.25, 3.2.1.20, 2.4.1.8, 4.2.1.131
   Maltose + Maltotetraose <=> D-Glucose + Maltopentaose  (cytosol)
   Genes: MXAN_0529 and MXAN_6463

6. Amylomaltase (maltopentaose) (rxn08128_c), EC 2.4.1.25, 3.2.1.20, 2.4.1.8, 4.2.1.131
   Maltose + Maltopentaose <=> D-Glucose + Maltohexaose  (cytosol)
   Genes: MXAN_0529 and MXAN_6463

7. UDP-D-glucuronate carboxy-lyase (UDP-D-xylose-forming) [c] (rxn01007_c), EC 4.1.1.35
   H+ + UDPglucuronate => UDP-xylose + CO2  (cytosol)
   Genes: MXAN_3506